Reactions with no subsystem in Cutibacterium acnes HL092PA1
Subsystem of AGORA2 Cutibacterium acnes HL092PA1, a genome-scale metabolic model of Cutibacterium acnes HL092PA1, version 2.01. It holds 23 reactions and 54 genes.

- ADP [cytosol] + 4 H+ [extracellular space] + phosphate [cytosol] => ATP [cytosol] + H2O [cytosol] + 3 H+ [cytosol]. ATP synthase (four protons for one ATP) (EC 3.6.3.14), encoded by HMPREF9584_RS03400 and unknown gene and HMPREF9584_RS03435 and (HMPREF9584_RS03440 or WP_002516827.1) and HMPREF9584_RS03430 and HMPREF9584_RS03420 and unknown gene and HMPREF9584_RS03425 and unknown gene.
- 2 Ferrocytochrome C + 2 H+ + 0.5 O2 => 2 Ferricytochrome c + H2O in the cytosol. cytochrome-c oxidase (2 protons) (EC 1.9.3.1), encoded by HMPREF9584_RS05995 or HMPREF9584_RS05990 or HMPREF9584_RS05930.
- 2 Ferrocytochrome C [cytosol] + 6 H+ [cytosol] + 0.5 O2 [cytosol] => 2 Ferricytochrome c [cytosol] + H2O [cytosol] + 4 H+ [extracellular space]. cytochrome-c oxidase (H+/e- = 2) (EC 1.9.3.1), encoded by HMPREF9584_RS05995 and HMPREF9584_RS05930 and unknown gene and HMPREF9584_RS05990.
- 2 H+ [cytosol] + 0.5 O2 [cytosol] + Ubiquinol-8 [cytosol] => H2O [cytosol] + 2 H+ [extracellular space] + Ubiquinone-8 [cytosol]. cytochrome oxidase bd (ubiquinol-8: 2 protons) (EC 1.10.3.14), encoded by 765086.3.388_17.peg or 765086.3.389.peg.
- 2 Fe2+ + H+ + NAD+ <=> 2 Fe3+ + NADH in the cytosol. Fe2 NAD oxidoreductase, encoded by HMPREF9584_RS07470.
- 0.0079397 10-Formyltetrahydrofolate + 0.0079397 2-Demethylmenaquinone 8 + 0.0079397 5-Methyltetrahydrofolate + 0.0079397 acyl carrier protein + 0.0018061 Peptidoglycan polymer (n subunits) + 0.0079397 Adenosylcobalamin + 0.0018061 Anteisoheptadecanoyllipoteichoic acid (n=24), linked, unsubstituted + 0.0018061 Anteisoheptadecanoyllipoteichoic acid (n=24), linked, N-acetyl-D-glucosamine + 0.0018061 Anteisoheptadecanoyllipoteichoic acid (n=24), linked, D-alanine substituted + 0.0018061 Anteisoheptadecanoyllipoteichoic acid (n=24), linked, glucose substituted + 0.26756 L-alanine + 0.0079397 S-Adenosyl-L-methionine + 0.1934 L-arginine + 0.14833 L-asparagine + 0.14833 L-aspartate + 41.2914 ATP + 0.0079397 calcium(2+) + 0.0079397 Chloride + 0.0085871 cardiolipin (tetraoctadecanoyl, n-C18:0) + 0.0085871 cardiolipin (14-methyl-hexadecanoyl, anteiso-C17) + 0.0085871 cardiolipin (15-methyl-hexadecanoyl, iso-C17) + 0.0079397 CoA + 0.0079397 Co2+ + 0.026124 CTP + 0.0079397 Cu2+ + 0.056954 L-cysteine + 0.010721 dATP + 0.016149 dCTP + 0.016149 dGTP + DNA replication + 0.010721 dTTP + 0.0079397 FAD + 0.0079397 Fe2+ + 0.0079397 Fe3+ + 0.261 L-glutamine + 0.261 L-glutamate + 0.40933 Glycine + 0.0018061 glycerol teichoic acid (n=45), linked, unsubstituted + 0.0018061 glycerol teichoic acid (n=45), linked, D-ala substituted + 0.0018061 glycerol teichoic acid (n=45), linked, glucose substituted + 0.0079397 Reduced glutathione + 0.042403 GTP + 41.257 H+ + 0.081948 L-histidine + 0.0018061 Isoheptadecanoyllipoteichoic acid (n=24), linked, unsubstituted + 0.0018061 Isoheptadecanoyllipoteichoic acid (n=24), linked, N-acetyl-D-glucosamine + 0.0018061 Isoheptadecanoyllipoteichoic acid (n=24), linked, D-alanine substituted + 0.0018061 Isoheptadecanoyllipoteichoic acid (n=24), linked, glucose substituted + 0.27043 L-isoleucine + 0.0079397 potassium + 0.34746 L-leucine + 0.3237 L-lysine + 0.1135 L-methionine + 0.0079397 magnesium + 0.0079397 Mn2+ + 0.0079397 Menaquinone 8 + 0.0079397 NAD+ + 0.0079397 NADP+ + 0.0085871 phosphatidylethanolamine (dioctadecanoyl, n-C18:0) + 0.0085871 Phosphatidylethanolamine (14-methyl-hexadecanoyl, anteiso-C17) + 0.0085871 Phosphatidylethanolamine (15-methyl-hexadecanoyl, iso-C17) + 0.0085871 Phosphatidylglycerol (dioctadecanoyl, n-C18:0) + 0.0085871 Phosphatidylglycerol (14-methyl-hexadecanoyl, anteiso-C17) + 0.0085871 Phosphatidylglycerol (15-methyl-hexadecanoyl, iso-C17) + 0.17619 L-phenylalanine + 0.0079397 Protoheme + 0.16103 L-proline + Protein biosynthesis + 0.0079397 Putrescine + 0.0079397 Pyridoxal 5-phosphate + 0.0079397 Ubiquinone-8 + 0.0079397 Riboflavin + RNA transcription + 0.21675 L-serine + 0.0079397 Siroheme + 0.0079397 sulfate + 0.0079397 Spermidine + 0.0018061 Stearoyllipoteichoic acid (n=24), linked, unsubstituted + 0.0018061 Stearoyllipoteichoic acid (n=24), linked, N-acetyl-D-glucosamine + 0.0018061 Stearoyllipoteichoic acid (n=24), linked, D-alanine substituted + 0.0018061 Stearoyllipoteichoic acid (n=24), linked, glucose substituted + 0.0018061 minor teichoic acid (acetylgalactosamine glucose phosphate, n=30) + 0.0079397 5,6,7,8-Tetrahydrofolate + 0.0079397 Thiamine diphosphate + 0.18684 L-threonine + 0.054496 L-tryptophan + 0.11104 L-tyrosine + 0.0018061 Undecaprenyl diphosphate + 0.001806 UDP-D-glucuronate + 0.028225 UTP + 0.30772 L-valine + 0.0079397 Zinc => 0.0072242 Peptidoglycan polymer (n-1 subunits) + 41.257 ADP + 0.0079397 apoprotein + Produced biomass + 0.0079397 Cobinamide + 0.0079397 5,6-Dimethylbenzimidazole + 45.354 H2O + 41.2491 phosphate + 0.18489 Diphosphate in the cytosol. bio1, no gene assigned.
- H+ + NADH + Riboflavin => NAD+ + Reduced riboflavin in the cytosol. flavin reductase (NAD) (EC 1.5.1.36, 1.5.1.41), encoded by HMPREF9584_RS01005.
- Hydrogen [cytosol] + 2 H+ [cytosol] + Ubiquinone-8 [cytosol] => 2 H+ [extracellular space] + Ubiquinol-8 [cytosol]. hydrogenase (ubiquinone-8: 2 protons) (EC 1.12.99.6), encoded by unknown gene and HMPREF9584_RS09535 and unknown genes.
- H+ + NADH + Ubiquinone-8 => NAD+ + Ubiquinol-8 in the cytosol. NADH dehydrogenase (ubiquinone-8 ) (EC 1.6.5.3), encoded by WP_002516075.1 or WP_002516088.1 or WP_002515932.1 or WP_002517111.1 or HMPREF9584_RS09425 or WP_002516021.1.
- 4.5 H+ [cytosol] + NADH [cytosol] + Ubiquinone-8 [cytosol] => 3.5 H+ [extracellular space] + NAD+ [cytosol] + Ubiquinol-8 [cytosol]. NADH dehydrogenase (ubiquinone-8 & 3.5 protons) (EC 1.6.5.3), encoded by HMPREF9584_RS02355 and HMPREF9584_RS02335 and HMPREF9584_RS02330 and HMPREF9584_RS02340 and HMPREF9584_RS02325 and HMPREF9584_RS02390 and (HMPREF9584_RS00275 or HMPREF9584_RS02350) and HMPREF9584_RS02360 and (HMPREF9584_RS02385 or HMPREF9584_RS00265) and HMPREF9584_RS02365 and (HMPREF9584_RS02375 or HMPREF9584_RS10005) and HMPREF9584_RS02370 and (HMPREF9584_RS02380 or HMPREF9584_RS00270) and HMPREF9584_RS02345.
- 2 H+ [cytosol] + Nitrate [cytosol] + Ubiquinol-8 [cytosol] => H2O [cytosol] + 2 H+ [extracellular space] + Nitrite [cytosol] + Ubiquinone-8 [cytosol]. Nitrate reductase (Ubiquinol-8) (EC 1.7.99.4), encoded by 765086.3.44_1.peg or 765086.3.45_2.peg or 765086.3.46_4.peg or 765086.3.47_3.peg.
- Glycerol 3-phosphate + Chinone <=> Dihydroxyacetone phosphate + Hydroquinone in the cytosol. sn-glycerol 3-phosphate:quinone oxidoreductase, encoded by WP_002526104.1.
- 4 H+ [cytosol] + Menaquinol 8 [cytosol] + 0.5 O2 [cytosol] => H2O [cytosol] + 4 H+ [extracellular space] + Menaquinone 8 [cytosol]. Cytochrome oxidase, proton pump (Menaquinol) (EC 1.10.3.12), encoded by 765086.3.1153_5.peg or 765086.3.1154_6.peg or 765086.3.1155_8.peg or 765086.3.1166_7.peg.
- H+ + Menaquinone 8 + NADH => Menaquinol 8 + NAD+ in the cytosol. NADH dehydrogenase (menaquinone-8 & 0 protons) (EC 1.6.5.3), encoded by HMPREF9584_RS09425 or WP_002517111.1 or WP_002516021.1 or WP_002516075.1 or WP_002515932.1 or WP_002516088.1.
- 2 H+ [cytosol] + Menaquinol 8 [cytosol] + 0.5 O2 [cytosol] => H2O [cytosol] + 2 H+ [extracellular space] + Menaquinone 8 [cytosol]. cytochrome oxidase bd (menaquinol-8: 2 protons) (EC 1.10.3.12), encoded by 765086.3.388_17.peg or 765086.3.389.peg.
- Dimethyl sulfoxide + Menaquinol 8 => Dimethyl sulfide + H2O + Menaquinone 8 in the cytosol. Dimethyl sulfoxide reductase (Menaquinol 8) (EC 1.8.5.3), encoded by HMPREF9584_RS11110 and HMPREF9584_RS11120 and HMPREF9584_RS11115.
- Dimethyl sulfoxide [extracellular space] + Menaquinol 8 [cytosol] => Dimethyl sulfide [extracellular space] + H2O [extracellular space] + Menaquinone 8 [cytosol]. Dimethyl sulfoxide reductase (Menaquinol), encoded by 765086.3.37_13.peg or 765086.3.38_17.peg or 765086.3.39_18.peg.
- 2 H+ [cytosol] + Menaquinol 8 [cytosol] + Nitrate [cytosol] => H2O [cytosol] + 2 H+ [extracellular space] + Menaquinone 8 [cytosol] + Nitrite [cytosol]. Nitrate reductase (Menaquinol-8) (EC 1.7.99.4), encoded by 765086.3.44_1.peg or 765086.3.45_2.peg or 765086.3.46_4.peg or 765086.3.47_3.peg.
- H+ + Menaquinol 8 + Trimethylamine N-oxide => H2O + Menaquinone 8 + trimethylamine in the cytosol. Trimethylamine N-oxide reductase (menaquinol 8) (EC 1.6.6.9), encoded by HMPREF9584_RS11110 and HMPREF9584_RS11115 and HMPREF9584_RS11120.
- 2-Demethylmenaquinol 8 + Dimethyl sulfoxide => 2-Demethylmenaquinone 8 + Dimethyl sulfide + H2O in the cytosol. Dimethyl sulfoxide reductase (Demethylmenaquinol 8) (EC 1.8.5.3), encoded by HMPREF9584_RS11110 and HMPREF9584_RS11120 and HMPREF9584_RS11115.
- 2-Demethylmenaquinone 8 + H+ + NADH => 2-Demethylmenaquinol 8 + NAD+ in the cytosol. NADH dehydrogenase (demethylmenaquinone-8 & 0 protons) (EC 1.6.5.3), encoded by WP_002516075.1 or WP_002515932.1 or WP_002516088.1 or HMPREF9584_RS09425 or WP_002517111.1 or WP_002516021.1.
- 2-Demethylmenaquinol 8 [cytosol] + Dimethyl sulfoxide [extracellular space] => 2-Demethylmenaquinone 8 [cytosol] + Dimethyl sulfide [extracellular space] + H2O [extracellular space]. Dimethyl sulfoxide reductase (2-demethylmenaquinone), encoded by 765086.3.37_13.peg or 765086.3.38_17.peg or 765086.3.39_18.peg.
- 2-Demethylmenaquinol 8 + H+ + Trimethylamine N-oxide => 2-Demethylmenaquinone 8 + H2O + trimethylamine in the cytosol. Trimethylamine N-oxide reductase (demethylmenaquinol 8) (EC 1.6.6.9), encoded by HMPREF9584_RS11115 and HMPREF9584_RS11120 and HMPREF9584_RS11110.